One subsystem of bsubtilis (hollowjellyfish0405/GEM-Analysis-gapseq-AlphaGEM-Zebrafish), a genome-scale metabolic model of an organism or community that the file does not name: 27 reactions and 20 genes.

1. (S)-malate:NAD+ oxidoreductase, EC 1.1.1.37
   NAD + L-Malate <-> H+ + NADH + Oxaloacetate  (cytosol)
   Genes: sp_P49814_P49814
   KEGG R00342; MetaNetX MNXR101439

2. acetyl-CoA:oxaloacetate C-acetyltransferase (thioester-hydrolysing), EC 2.3.3.3, 2.3.3.16, 2.3.3.1, 4.1.3.7
   H2O + Acetyl-CoA + Oxaloacetate -> H+ + CoA + Citrate  (cytosol)
   Genes: sp_O34399_O34399 or sp_P39119_P39119 or sp_P39120_P39120 or sp_P45858_P45858
   KEGG R00351; MetaNetX MNXR96920

3. citrate hydroxymutase, EC 4.2.1.3, 4.2.1.4
   Citrate <-> Isocitrate  (cytosol)
   KEGG R01324; MetaNetX MNXR95384

4. Isocitrate:NADP+ oxidoreductase (decarboxylating), EC 1.1.1.42
   NADP + Isocitrate -> CO2 + 2-Oxoglutarate + NADPH  (cytosol)
   Genes: sp_P39126_P39126
   KEGG R00267; MetaNetX MNXR100781

5. 2-Oxoglutarate carboxy-lyase, EC 4.1.1.71
   H+ + 2-Oxoglutarate -> CO2 + 4-Oxobutanoate  (cytosol)
   Genes: sp_P23970_P23970
   KEGG R00272; MetaNetX MNXR102243

6. Succinate-semialdehyde:NADP+ oxidoreductase, EC 1.2.1.79
   H2O + NADP + 4-Oxobutanoate -> 2 H+ + NADPH + Succinate  (cytosol)
   Genes: sp_O06478_O06478 or sp_O34660_O34660 or sp_P39634_P39634 or sp_P42236_P42236 or sp_P42412_P42412 or sp_P71016_P71016 or sp_P94358_P94358 or sp_P94391_P94391 or sp_P94428_P94428
   KEGG R00714; MetaNetX MNXR104541

7. fumarate reductase complex (i.e. FRD, involved in anaerobic respiration, repressed in aerobic respiration), EC 1.3.5.1
   Succinate + Ubiquinone-8 -> Fumarate + Ubiquinol-8  (cytosol)
   Genes: sp_P08065_P08065 or sp_P08066_P08066

8. (S)-malate hydro-lyase (fumarate-forming), EC 4.2.1.2
   L-Malate <-> H2O + Fumarate  (cytosol)
   Genes: sp_P07343_P07343 or sp_P26899_P26899
   KEGG R01082; MetaNetX MNXR99705

9. fumarate reductase, EC 1.3.5.1
   Fumarate + Menaquinol 8 -> Succinate + Menaquinone 8  (cytosol)

10. Succinic dehydrogenase, EC 1.3.5.1
   Succinate + Ubiquinone-6 -> Fumarate + Ubiquinol-6  (cytosol)
   Genes: sp_P08065_P08065 or sp_P08066_P08066

11. fumarate reductase, EC 1.3.5.1
   Fumarate + 2-Demethylmenaquinol 8 -> Succinate + 2-Demethylmenaquinone 8  (cytosol)

12. succinate dehydrogenase (menaquinol 7:0 proton), EC 1.3.5.1
   Fumarate [cytosol] + mql7 [extracellular space] <-> Succinate [cytosol] + Menaquinone 7 [extracellular space]

13. succinate dehydrogenase (methylmenaquinol 7: 0proton), EC 1.3.5.1
   Fumarate [cytosol] + methymenaquinol 7 [extracellular space] -> Succinate [cytosol] + methylmenaquinone 7 [extracellular space]

14. menaquinone biosynthesis protein-related, EC 4.1.1.71
   H+ + 2-Oxoglutarate + Isochorismate -> CO2 + Pyruvate + SHCHC  (cytosol)
   Genes: sp_P23970_P23970

15. Isocitrate:NADP+ oxidoreductase (decarboxylating), EC 1.1.1.42
   NADP + Isocitrate <-> H+ + NADPH + Oxalosuccinate  (cytosol)
   Genes: sp_P39126_P39126
   KEGG R01899; MetaNetX MNXR105340

16. oxalosuccinate carboxy-lyase (2-oxoglutarate-forming), EC 1.1.1.42
   H+ + Oxalosuccinate -> CO2 + 2-Oxoglutarate  (cytosol)
   Genes: sp_P39126_P39126
   KEGG R00268; MetaNetX MNXR105305

17. Isocitrate:NADP+ oxidoreductase, EC 1.1.1.42
   NADP + D-threo-Isocitric acid <-> H+ + NADPH + Oxalosuccinate  (cytosol)
   Genes: sp_P39126_P39126

18. Isocitrate:NADP+ oxidoreductase, EC 1.1.1.42
   NADP + D-erythro-Isocitric acid <-> H+ + NADPH + Oxalosuccinate  (cytosol)
   Genes: sp_P39126_P39126

19. isocitrate hydro-lyase (cis-aconitate-forming), EC 4.2.1.3, 4.2.1.4
   Isocitrate <-> H2O + cis-Aconitate  (cytosol)
   KEGG R01900; MetaNetX MNXR95387

20. citrate hydro-lyase (cis-aconitate-forming), EC 4.2.1.3, 4.2.1.4
   Citrate <-> H2O + cis-Aconitate  (cytosol)
   KEGG R01325; MetaNetX MNXR95386

21. isocitrate hydro-lyase (cis-aconitate-forming), EC 4.2.1.3, 4.2.1.4
   D-threo-Isocitric acid <-> H2O + cis-Aconitate  (cytosol)

22. isocitrate hydro-lyase (cis-aconitate-forming), EC 4.2.1.3, 4.2.1.4
   D-erythro-Isocitric acid <-> H2O + cis-Aconitate  (cytosol)

23. citrate hydroxymutase, EC 4.2.1.3, 4.2.1.4
   Citrate <-> D-threo-Isocitric acid  (cytosol)

24. Isocitrate:NADP+ oxidoreductase (decarboxylating), EC 1.1.1.42
   NADP + D-threo-Isocitric acid -> CO2 + 2-Oxoglutarate + NADPH  (cytosol)
   Genes: sp_P39126_P39126

25. citrate hydroxymutase, EC 4.2.1.3, 4.2.1.4
   Citrate <-> D-erythro-Isocitric acid  (cytosol)

26. Isocitrate:NADP+ oxidoreductase (decarboxylating), EC 1.1.1.42
   NADP + D-erythro-Isocitric acid -> CO2 + 2-Oxoglutarate + NADPH  (cytosol)
   Genes: sp_P39126_P39126

27. alpha-ketoglutarate decarboxylase, EC 4.1.1.71
   CO2 + Succinatesemialdehyde-thiamindiphosphateanion -> H+ + TPP + 2-Oxoglutarate  (cytosol)
   Genes: sp_P23970_P23970

Genes: sp_P39126_P39126, sp_P23970_P23970, sp_P49814_P49814, sp_O34399_O34399, sp_P39119_P39119, sp_P39120_P39120, sp_P45858_P45858, sp_O06478_O06478, sp_O34660_O34660, sp_P39634_P39634, sp_P42236_P42236, sp_P42412_P42412, sp_P71016_P71016, sp_P94358_P94358, sp_P94391_P94391, sp_P94428_P94428, sp_P07343_P07343, sp_P26899_P26899, sp_P08065_P08065, sp_P08066_P08066

Subsystem: TCA cycle IV (2-oxoglutarate decarboxylase)